Pentose phosphate pathway in Lacticaseibacillus paracasei
Subsystem of Lactobacillus paracasei strain DmW_181 (Tjmoutinho/Lactobacillus), a genome-scale metabolic model of Lacticaseibacillus paracasei. It holds 18 reactions and 26 genes.
The model file names no subsystems; reactions are grouped by the subsystem or pathway that their identifiers have in BiGG, VMH, KEGG or MetaCyc, so a group may be only a fragment of its pathway.

1. beta-D-Glucose:NAD+ 1-oxoreductase (rxn01108_c), EC 1.1.1.118, 1.1.1.47
   NAD + beta-D-Glucose <-> NADH + H+ + Gluconolactone  (cytosol)
   Genes: 1597__SBML_DOTpSBML_DOT__peg_._2259 or 1597__SBML_DOTpSBML_DOT__peg_._2259

2. beta-D-Glucose:NADP+ 1-oxoreductase (rxn01109_c), EC 1.1.1.119, 1.1.1.47
   NADP + beta-D-Glucose <-> NADPH + H+ + Gluconolactone  (cytosol)
   Genes: 1597__SBML_DOTpSBML_DOT__peg_._2259 or 1597__SBML_DOTpSBML_DOT__peg_._2259

3. ATP:D-ribose 5-phosphotransferase (rxn00772_c), EC 2.7.1.15
   ATP + D-Ribose <-> ADP + H+ + ribose-5-phosphate  (cytosol)
   Genes: 1597__SBML_DOTpSBML_DOT__peg_._2306

4. ATP:D-ribose-5-phosphate diphosphotransferase (rxn00770_c), EC 2.7.6.1
   ATP + ribose-5-phosphate <-> AMP + H+ + PRPP  (cytosol)
   Genes: 1597__SBML_DOTpSBML_DOT__peg_._1805 or 1597__SBML_DOTpSBML_DOT__peg_._575

5. D-Ribose 1,5-phosphomutase (rxn00778_c), EC 5.4.2.2, 5.4.2.7
   Ribose 1-phosphate <-> ribose-5-phosphate  (cytosol)
   Genes: 1597__SBML_DOTpSBML_DOT__peg_._2369 or (1597__SBML_DOTpSBML_DOT__peg_._2792 or 1597__SBML_DOTpSBML_DOT__peg_._385)

6. ATP:2-dehydro-3-deoxy-D-gluconate 6-phosphotransferase (rxn01123_c), EC 2.7.1.178, 2.7.1.45
   ATP + 2-keto-3-deoxygluconate <-> ADP + H+ + 2-Keto-3-deoxy-6-phosphogluconate  (cytosol)
   Genes: 1597__SBML_DOTpSBML_DOT__peg_._2319 or 1597__SBML_DOTpSBML_DOT__peg_._2521

7. 2-dehydro-3-deoxy-D-gluconate-6-phosphate D-glyceraldehyde-3-phosphate-lyase (rxn03884_c), EC 4.1.2.-, 4.1.2.14
   2-Keto-3-deoxy-6-phosphogluconate <-> Pyruvate + Glyceraldehyde3-phosphate  (cytosol)
   Genes: (1597__SBML_DOTpSBML_DOT__peg_._1647 or 1597__SBML_DOTpSBML_DOT__peg_._2103 or 1597__SBML_DOTpSBML_DOT__peg_._2104 or 1597__SBML_DOTpSBML_DOT__peg_._797) and (1597__SBML_DOTpSBML_DOT__peg_._1647 or 1597__SBML_DOTpSBML_DOT__peg_._797)

8. sedoheptulose-7-phosphate:D-glyceraldehyde-3-phosphate glyceronetransferase (rxn01333_c), EC 2.2.1.2
   Glyceraldehyde3-phosphate + Sedoheptulose7-phosphate <-> D-fructose-6-phosphate + D-Erythrose4-phosphate  (cytosol)
   Genes: 1597__SBML_DOTpSBML_DOT__peg_._1635 or 1597__SBML_DOTpSBML_DOT__peg_._393

9. 2-deoxy-D-ribose-5-phosphate acetaldehyde-lyase (D-glyceraldehyde-3-phosphate-forming) (rxn00784_c), EC 4.1.2.4
   deoxyribose-5-phosphate <-> Acetaldehyde + Glyceraldehyde3-phosphate  (cytosol)
   Genes: 1597__SBML_DOTpSBML_DOT__peg_._2370 or 1597__SBML_DOTpSBML_DOT__peg_._848

10. ATP:(R)-glycerate 2-phosphotransferase (rxn08647_c), EC 2.7.1.-, 2.7.1.165, 2.7.1.31
   ATP + Glycerate <-> ADP + H+ + 2-Phospho-D-glycerate  (cytosol)
   Genes: 1597__SBML_DOTpSBML_DOT__peg_._348

11. 2-Deoxy-D-ribose 1-phosphate 1,5-phosphomutase (rxn01986_c), EC 5.4.2.7
   deoxyribose-1-phosphate <-> deoxyribose-5-phosphate  (cytosol)
   Genes: 1597__SBML_DOTpSBML_DOT__peg_._2369

12. Deoxyribokinase (rxn01987_c), EC 2.7.1.15
   ADP + H+ + deoxyribose-5-phosphate <-> ATP + Thyminose  (cytosol)
   Genes: 1597__SBML_DOTpSBML_DOT__peg_._2306

13. ATP:D-Gluconate 6-phosphotransferase (rxn01275_c), EC 2.7.1.12
   ATP + GLCN <-> ADP + H+ + 6-Phospho-D-gluconate  (cytosol)
   Genes: 1597__SBML_DOTpSBML_DOT__peg_._2613 or 1597__SBML_DOTpSBML_DOT__peg_._2613

14. 6-Phospho-D-gluconate:NADP+ 2-oxidoreductase (decarboxylating) (rxn01115_c), EC 1.1.1.351, 1.1.1.44
   NADP + 6-Phospho-D-gluconate -> NADPH + CO2 + D-Ribulose5-phosphate  (cytosol)
   Genes: 1597__SBML_DOTpSBML_DOT__peg_._1322 or 1597__SBML_DOTpSBML_DOT__peg_._1614 or 1597__SBML_DOTpSBML_DOT__peg_._2612

15. D-Ribulose-5-phosphate 3-epimerase (rxn01116_c), EC 5.1.3.1
   D-Ribulose5-phosphate <-> D-Xylulose5-phosphate  (cytosol)
   Genes: 1597__SBML_DOTpSBML_DOT__peg_._1260

16. D-Xylulose 5-phosphate D-glyceraldehyde-3-phosphate-lyase (adding phosphate; acetyl-phosphate-forming) (rxn01187_c), EC 4.1.2.22, 4.1.2.9
   Phosphate + D-Xylulose5-phosphate -> H2O + Glyceraldehyde3-phosphate + Acetylphosphate  (cytosol)
   Genes: 1597__SBML_DOTpSBML_DOT__peg_._2151

17. beta-D-Glucose-6-phosphate:NADP+ 1-oxoreductase (rxn01975_c), EC 1.1.1.49
   NADP + beta-D-Glucose 6-phosphate <-> NADPH + H+ + 6-phospho-D-glucono-1-5-lactone  (cytosol)
   Genes: 1597__SBML_DOTpSBML_DOT__peg_._1730

18. 6-Phospho-D-glucono-1,5-lactone lactonohydrolase (rxn01476_c), EC 3.1.1.31
   H2O + 6-phospho-D-glucono-1-5-lactone -> H+ + 6-Phospho-D-gluconate  (cytosol)
   Genes: 1597__SBML_DOTpSBML_DOT__peg_._275